Bile acid biosynthesis in Homo sapiens (part 2 of 2)
Subsystem of blankName (saracardoso/Metabolic_Models), a genome-scale metabolic model of Homo sapiens. It holds 230 reactions and 97 genes.

117. MAR01693, EC 1.14.13.15
   3alpha,7alpha-dihydroxy-5beta-cholestan-26-al + NADPH + O2 => 3alpha,7alpha-dihydroxy-5beta-cholestanate + H2O + NADP+  (mitochondria)
   Genes: CYP27A1
   Evidence: PMID 1708392, 9660774 Closed in the default model.

118. RE1807M, EC 1.14.13.67
   3alpha,7alpha-dihydroxy-5beta-cholestan-26-al + H2O + NADP+ => 3alpha,7alpha-dihydroxy-5beta-cholestanate + 2 H+ + NADPH  (mitochondria)
   Genes: CYP27A1
   Evidence: PMID 9660774 Closed in the default model.

119. 5-Beta-Cytochrome P450, Family 27, Subfamily A, Polypeptide 1, EC 1.14.13.15
   5beta-cholestane-3alpha,7alpha,26-triol + H+ + NADPH + O2 => 3alpha,7alpha-dihydroxy-5beta-cholestan-26-al + 2 H2O + NADP+  (mitochondria)
   Genes: CYP27A1 Closed in the default model.

120. RE1804M, EC 1.5.3.11
   5beta-cholestane-3alpha,7alpha,26-triol + NAD+ => 3alpha,7alpha-dihydroxy-5beta-cholestan-26-al + H+ + NADH  (mitochondria)
   Genes: CYP27A1
   Evidence: PMID 9660774 Closed in the default model.

121. MAR01687, EC 1.14.15.15
   5beta-cholestane-3alpha,7alpha-diol + H+ + NADPH + O2 => 5beta-cholestane-3alpha,7alpha,27-triol + H2O + NADP+  (mitochondria)
   Genes: CYP27A1
   Evidence: PMID 11454857 Closed in the default model.

122. MAR01689, EC 1.14.15.15
   5beta-cholestane-3alpha,7alpha,27-triol + NAD+ => 3alpha,7alpha-dihydroxy-5beta-cholestan-27-al + H+ + NADH  (mitochondria)
   Genes: CYP27A1
   Evidence: PMID 9660774 Closed in the default model.

123. MAR01691, EC 1.14.13.15
   3alpha,7alpha-dihydroxy-5beta-cholestan-27-al + H2O + NADP+ => 3alpha,7alpha-dihydroxy-5beta-cholestanate + 2 H+ + NADPH  (mitochondria)
   Genes: CYP27A1
   Evidence: PMID 9660774 Closed in the default model.

124. MAR01699, EC 6.2.1.28, 6.2.1.7
   3alpha,7alpha-dihydroxy-5beta-cholestanate + ATP + CoA => 25(R)DHCA-CoA + AMP + PPi  (endoplasmic reticulum)
   Genes: SLC27A5 or SLC27A2
   Evidence: PMID 10198260, 12543708, 3183523 Closed in the default model.

125. MAR01700, EC 6.2.1.28, 6.2.1.7
   3alpha,7alpha-dihydroxy-5beta-cholestanate + ATP + CoA => 25(R)DHCA-CoA + AMP + PPi  (peroxisome)
   Genes: SLC27A5 or SLC27A2
   Evidence: PMID 10198260, 12543708, 3183523

126. MAR01703, EC 5.1.99.4
   25(R)DHCA-CoA => 25(S)DHCA-CoA  (peroxisome)
   Genes: AMACR
   Evidence: PMID 7649182, 11060344, 10655068 Closed in the default model.

127. MAR01704, EC 1.17.99.3
   25(S)DHCA-CoA + O2 => 3alpha,7alpha-dihydroxy-5beta-cholest-24-enoyl-CoA + H2O2  (peroxisome)
   Genes: ACOX2
   Evidence: PMID 8943006, 8387517 Closed in the default model.

128. MAR01706, EC 4.2.1.107
   3alpha,7alpha-dihydroxy-5beta-cholest-24-enoyl-CoA + H2O => (24R,25R)3alpha,7alpha,24-trihydroxy-5beta-cholestanoyl-CoA  (peroxisome)
   Genes: ACAA1 and EHHADH and HSD17B4
   Evidence: PMID 8902629

129. MAR01708, EC 4.2.1.107
   (24R,25R)3alpha,7alpha,24-trihydroxy-5beta-cholestanoyl-CoA + NAD+ => 3alpha,7alpha-dihydroxy-24-oxo-5beta-cholestanoyl coa + H+ + NADH  (peroxisome)
   Genes: ACAA1 and EHHADH and HSD17B4
   Evidence: PMID 8902629

130. MAR01710, EC 2.3.1.176, 2.3.1.154
   3alpha,7alpha-dihydroxy-24-oxo-5beta-cholestanoyl coa + CoA => chenodeoxycholoyl-CoA + propanoyl-CoA  (peroxisome)
   Genes: ACAA1 or SCP2 or MYO5B
   Evidence: PMID 1703300, 10706581

131. MAR01720, EC 2.3.1.65
   chenodeoxycholoyl-CoA + taurine => CoA + taurochenodeoxycholate  (peroxisome)
   Genes: BAAT
   Evidence: PMID 12810727, 6884990

132. Bile Acid Coenzyme A: Amino Acid N-Acyltransferase, EC 2.3.1.65
   chenodeoxycholoyl-CoA + glycine => CoA + glycochenodeoxycholate  (peroxisome)
   Genes: BAAT Closed in the default model.

133. Hydroxysteroid (17-Beta) Dehydrogenase 4
   (24R,25R)3alpha,7alpha,24-trihydroxy-5beta-cholestanoyl-CoA + 2 H+ + 2 NADPH + O2 => 3alpha,7alpha-dihydroxy-5beta-cholest-24-enoyl-CoA + 3 H2O + 2 NADP+  (peroxisome)
   Genes: HSD17B4 Closed in the default model.

134. Acyl-Coenzyme A Oxidase 2, Branched Chain, EC 1.3.3.6
   3alpha,7alpha-dihydroxy-5beta-cholest-24-enoyl-CoA + FADH2 + 0.5 O2 => (24R,25R)3alpha,7alpha,24-trihydroxy-5beta-cholestanoyl-CoA + FAD  (peroxisome)
   Genes: ACOX2
   Evidence: PMID 11181649 Closed in the default model.

135. Peroxisomal Thiolase 2, EC 2.7.7.4
   7 3alpha,7alpha-dihydroxy-5beta-cholest-24-enoyl-CoA + 3 CO2 + 8 CoA + 2 H2O => 8 propanoyl-CoA + 7 Chenodeoxyglycocholoyl Coenzyme A  (peroxisome)
   Genes: SCP2
   Evidence: PMID 1703300

136. Bile Acid Coenzyme A: Amino Acid N-Acyltransferase, EC 2.3.1.65
   glycine + Chenodeoxyglycocholoyl Coenzyme A => CoA + glycochenodeoxycholate  (peroxisome)
   Genes: BAAT

137. Alpha-Methylacyl Coenzyme A Racemase (Reductase), EC 5.1.99.4
   25(R)DHCA-CoA + 0.5 O2 => 3alpha,7alpha-dihydroxy-5beta-cholest-24-enoyl-CoA + H2O  (peroxisome)
   Genes: AMACR

138. Propionyl Coenzyme A C2-Trimethyltridecanoyltransferase, EC 2.3.1.154
   25(R)DHCA-CoA + CoA + O2 => chenodeoxycholoyl-CoA + H2O + propanoyl-CoA  (peroxisome)
   Genes: SCP2
   Evidence: PMID 10706581

139. MAR01727, EC 6.2.1.7
   AMP + chenodeoxycholoyl-CoA + PPi <=> ATP + chenodiol + CoA  (endoplasmic reticulum)
   Genes: SLC27A5 or SLC27A2
   Evidence: PMID 10749848, 10884298, 15026425, 438652, 6173037

140. MAR01735, EC 1.14.13.98
   cholesterol + H+ + NADPH + O2 => 24-hydroxycholesterol + H2O + NADP+  (cytosol)
   Genes: CYP46A1
   Evidence: PMID 14640697, 10377398

141. MAR01737, EC 1.14.13.99
   24-hydroxycholesterol + H+ + NADPH + O2 => cholest-5-ene-3beta,7alpha,24(S)-triol + H2O + NADP+  (cytosol)
   Genes: CYP39A1
   Evidence: PMID 10748047 Closed in the default model.

142. MAR01738, EC 1.1.1.181
   cholest-5-ene-3beta,7alpha,24(S)-triol + NAD+ => 4-cholesten-7alpha,24(S)-diol-3-one + H+ + NADH  (cytosol)
   Genes: HSD3B7
   Evidence: PMID 12679481, 11067870 Closed in the default model.

143. MAR01739, EC 1.14.13.95
   4-cholesten-7alpha,24(S)-diol-3-one + H+ + NADPH + O2 => 4-cholesten-7alpha,12alpha,24(S)-triol-3-one + H2O + NADP+  (cytosol)
   Genes: CYP8B1
   Evidence: PMID 10051404 Closed in the default model.

144. MAR01740, EC 1.3.1.3
   4-cholesten-7alpha,12alpha,24(S)-triol-3-one + H+ + NADPH => 5beta-cholestan-7alpha,12alpha,24(S)-triol-3-one + NADP+  (cytosol)
   Genes: AKR1D1
   Evidence: PMID 7508385 Closed in the default model.

145. MAR01742, EC 1.1.1.50
   5beta-cholestan-7alpha,12alpha,24(S)-triol-3-one + H+ + NADPH => 5beta-cholestan-3alpha,7alpha,12alpha,24(S)-tetrol + NADP+  (cytosol)
   Genes: AKR1C4
   Evidence: PMID 11158055 Closed in the default model.

146. MAR01741, EC 1.3.1.3
   4-cholesten-7alpha,24(S)-diol-3-one + H+ + NADPH => 5beta-cholestan-7alpha,24(S)-diol-3-one + NADP+  (cytosol)
   Genes: AKR1D1
   Evidence: PMID 7508385 Closed in the default model.

147. MAR01743, EC 1.1.1.50
   5beta-cholestan-7alpha,24(S)-diol-3-one + H+ + NADPH => 5beta-cholestan-3alpha,7alpha,24(S)-triol + NADP+  (cytosol)
   Genes: AKR1C4
   Evidence: PMID 11158055 Closed in the default model.

148. MAR01746, EC 1.14.13.15
   5beta-cholestan-3alpha,7alpha,12alpha,24(S)-tetrol + H+ + NADPH + O2 => 5beta-cholestan-3alpha,7alpha,12alpha,24(S),27-pentol + H2O + NADP+  (mitochondria)
   Genes: CYP27A1
   Evidence: PMID 1708392, 2019602, 9660774 Closed in the default model.

149. MAR01748, EC 1.14.13.15
   5beta-cholestan-3alpha,7alpha,12alpha,24(S),27-pentol + H+ + NADPH + O2 => 3alpha,7alpha,12alpha,24(S)-tetrahydroxy-5beta-cholestan-27-al + 2 H2O + NADP+  (mitochondria)
   Genes: CYP27A1
   Evidence: PMID 1708392, 9660774 Closed in the default model.

150. MAR01750, EC 1.14.13.15
   3alpha,7alpha,12alpha,24(S)-tetrahydroxy-5beta-cholestan-27-al + NADPH + O2 => H2O + NADP+ + tetraHCA  (mitochondria)
   Genes: CYP27A1
   Evidence: PMID 1708392, 9660774 Closed in the default model.

151. MAR01747, EC 1.14.13.15
   5beta-cholestan-3alpha,7alpha,24(S)-triol + H+ + NADPH + O2 => 5beta-cholestan-3alpha,7alpha,24(S),27-tetrol + H2O + NADP+  (mitochondria)
   Genes: CYP27A1
   Evidence: PMID 1708392, 2019602, 9660774 Closed in the default model.

152. MAR01749, EC 1.14.13.15
   5beta-cholestan-3alpha,7alpha,24(S),27-tetrol + H+ + NADPH + O2 => 3alpha,7alpha,24(S)-trihydroxy-5beta-cholestan-27-al + 2 H2O + NADP+  (mitochondria)
   Genes: CYP27A1
   Evidence: PMID 1708392, 9660774 Closed in the default model.

153. MAR01751, EC 1.14.13.15
   3alpha,7alpha,24(S)-trihydroxy-5beta-cholestan-27-al + NADPH + O2 => 3,7,24THCA + H2O + NADP+  (mitochondria)
   Genes: CYP27A1
   Evidence: PMID 1708392, 9660774 Closed in the default model.

154. MAR01754, EC 6.2.1.7
   ATP + CoA + tetraHCA => 25(R)TetraHCA-CoA + AMP + PPi  (cytosol)
   Genes: SLC27A5 or SLC27A2
   Evidence: PMID 10479480, 10749848, 11980911 Closed in the default model.

155. MAR01756, EC 6.2.1.7
   3,7,24THCA + ATP + CoA => 3,7,24THCA-CoA + AMP + PPi  (cytosol)
   Genes: SLC27A5 or SLC27A2
   Evidence: PMID 10479480, 10749848, 11980911 Closed in the default model.

156. MAR01760, EC 5.1.99.4
   25(R)TetraHCA-CoA => (24R,25R)3alpha,7alpha,12alpha,24-tetrahydroxy-5beta-cholestanoyl-CoA  (peroxisome)
   Genes: AMACR
   Evidence: PMID 7649182, 11060344, 10655068 Closed in the default model.

157. MAR01761, EC 5.1.99.4
   3,7,24THCA-CoA => (24R,25R)3alpha,7alpha,24-trihydroxy-5beta-cholestanoyl-CoA  (peroxisome)
   Genes: AMACR
   Evidence: PMID 7649182, 11060344, 10655068 Closed in the default model.

158. MAR01762, EC 1.14.13.15
   cholesterol + H+ + NADPH + O2 => 27-hydroxycholesterol + H2O + NADP+  (mitochondria)
   Genes: CYP27A1
   Evidence: PMID 1708392 Closed in the default model.

159. MAR01765, EC 1.14.13.100
   27-hydroxycholesterol + H+ + NADPH + O2 => cholest-5-ene-3beta,7alpha,27-triol + H2O + NADP+  (cytosol)
   Genes: CYP7B1
   Evidence: PMID 10588945 Closed in the default model.

160. MAR01766, EC 1.1.1.181
   cholest-5-ene-3beta,7alpha,27-triol + NAD+ => 4-cholesten-7alpha,27-diol-3-one + H+ + NADH  (cytosol)
   Genes: HSD3B7
   Evidence: PMID 12679481, 11067870 Closed in the default model.

161. MAR01767, EC 1.14.13.95
   4-cholesten-7alpha,27-diol-3-one + H+ + NADPH + O2 => 4-cholesten-7alpha,12alpha,27-triol-3-one + H2O + NADP+  (cytosol)
   Genes: CYP8B1
   Evidence: PMID 10051404 Closed in the default model.

162. MAR01768, EC 1.3.1.3
   4-cholesten-7alpha,12alpha,27-triol-3-one + H+ + NADPH => 5beta-cholestan-7alpha,12alpha,27-triol-3-one + NADP+  (cytosol)
   Genes: AKR1D1
   Evidence: PMID 7508385 Closed in the default model.

163. MAR01770, EC 1.1.1.50
   5beta-cholestan-7alpha,12alpha,27-triol-3-one + H+ + NADPH => 5beta-cholestane-3alpha,7alpha,12alpha,26-tetrol + NADP+  (cytosol)
   Genes: AKR1C4
   Evidence: PMID 11158055 Closed in the default model.

164. MAR01769, EC 1.3.1.3
   4-cholesten-7alpha,27-diol-3-one + H+ + NADPH => 5beta-cholestan-7alpha,27-diol-3-one + NADP+  (cytosol)
   Genes: AKR1D1
   Evidence: PMID 7508385 Closed in the default model.

165. MAR01771, EC 1.1.1.50
   5beta-cholestan-7alpha,27-diol-3-one + H+ + NADPH => 5beta-cholestane-3alpha,7alpha,26-triol + NADP+  (cytosol)
   Genes: AKR1C4
   Evidence: PMID 11158055 Closed in the default model.

166. MAR01776, EC 1.14.99.38
   cholesterol + H+ + NADPH + O2 => 25-hydroxycholesterol + H2O + NADP+  (endoplasmic reticulum)
   Genes: CH25H
   Evidence: PMID 9852097

167. MAR01777, EC 1.14.13.100
   25-hydroxycholesterol + H+ + NADPH + O2 => cholest-5-ene-3beta,7alpha,25-triol + H2O + NADP+  (endoplasmic reticulum)
   Genes: CYP7B1
   Evidence: PMID 10588945 Closed in the default model.

168. Cholest-5-Ene-3Beta, 7Alpha-Diol:NAD+ 3-Oxidoreductase Bile Acid Biosynthesis, EC 1.1.1.181
   25-hydroxycholesterol + NADP+ => 7alpha-hydroxycholest-4-en-3-one + H+ + NADPH  (endoplasmic reticulum)
   Genes: HSD3B7
   Evidence: PMID 12679481 Closed in the default model.

169. MAR01781, EC 1.14.99.38
   cholesterol + H+ + NADPH + O2 => 20-hydroxycholesterol + H2O + NADP+  (endoplasmic reticulum)
   Genes: CH25H
   Evidence: PMID 9852097 Closed in the default model.

170. MAR01783, EC 1.1.1.145, 5.3.3.1
   20-hydroxycholesterol + NAD+ => 7alpha-hydroxycholest-4-en-3-one + H+ + NADH  (endoplasmic reticulum)
   Genes: HSD3B1 or HSD3B2
   Evidence: PMID 11067870, 11454857, 10599696, 1401999 Closed in the default model.

171. MAR01784, EC 1.14.99.38
   cholesterol + H+ + NADPH + O2 => 26-hydroxycholesterol + H2O + NADP+  (mitochondria)
   Genes: CH25H
   Evidence: PMID 9852097 Closed in the default model.

172. RE2814M, EC 3.5.1.14
   26-hydroxycholesterol + NAD+ => H+ + NADH + 7alpha-hydroxycholest-4-en-3-one  (mitochondria) Closed in the default model.

173. MAR01785, EC 1.14.99.38
   cholesterol + H+ + NADPH + O2 => 26-hydroxycholesterol + H2O + NADP+  (endoplasmic reticulum)
   Genes: CH25H
   Evidence: PMID 9852097 Closed in the default model.

174. MAR01787
   26-hydroxycholesterol + NAD+ => 7alpha-hydroxycholest-4-en-3-one + H+ + NADH  (endoplasmic reticulum) Closed in the default model.

175. Oxysterol 7Alpha-Hydroxylase
   26-hydroxycholesterol + H+ + NADPH + O2 => H2O + NADP+ + cholest-5-ene-3beta,7alpha,27-triol  (endoplasmic reticulum)
   Genes: CYP7B1 Closed in the default model.

176. MAR01786, EC 1.14.99.38
   cholesterol + H+ + NADPH + O2 => 26-hydroxycholesterol + H2O + NADP+  (cytosol)
   Genes: CH25H
   Evidence: PMID 9852097

177. MAR01797, EC 1.14.13.-
   26-hydroxycholesterol + H+ + NADPH + O2 => cholest-5-ene-3beta,7alpha,27-triol + H2O + NADP+  (cytosol)
   Genes: CYP2E1 or CYP27A1
   Evidence: PMID 11181760, 11067870, 11454857 Closed in the default model.

178. MAR01802, EC 1.14.13.-
   5beta-cholestan-3alpha,7alpha,12alpha-triol + H+ + NADPH + O2 => 5beta-cholestane-3alpha,7alpha,12alpha,27-tetraol + H2O + NADP+  (mitochondria)
   Genes: CYP2E1 or CYP27A1
   Evidence: PMID 9660774, 9660774, 9210654 Closed in the default model.

179. MAR01810, EC 1.14.13.67
   5beta-cholestan-3alpha,7alpha,12alpha-triol + H+ + NADPH + O2 => 5beta-cholestane-3alpha,7alpha,12alpha,25-tetrol + H2O + NADP+  (endoplasmic reticulum)
   Genes: CYP3A4
   Evidence: PMID 11454857, 9931427, 10706592 Closed in the default model.

180. MAR01811, EC 1.14.13.15
   5beta-cholestane-3alpha,7alpha,12alpha,25-tetrol + H+ + NADPH + O2 => 5beta-cholestane-3alpha,7alpha,12alpha,24s,25-pentol + H2O + NADP+  (endoplasmic reticulum)
   Genes: CYP27A1
   Evidence: PMID 11454857 Closed in the default model.

181. MAR01813, EC 1.1.1.-
   3alpha,7alpha,12alpha,25-tetrahydroxy-5beta-cholestane-24-one + H+ + NADPH => 5beta-cholestane-3alpha,7alpha,12alpha,24s,25-pentol + NADP+  (endoplasmic reticulum)
   Genes: HSD17B14 or HSD3B7 or DHRS2 or HTATIP2 or RDH10 or MDH1B or RDH12 or CBR4 or CTBP1 or RDH13 or BDH2 or HSD11B1L or SDR9C7 or SDR16C5 or HSD11B2 or SDR42E2 or SDR42E1 or WWOX or AKR1C1 or ADH5 or AKR1B10 or HSD17B11 or AKR1C4 or HSD17B8 or AKR1B15 or RDH14
   Evidence: PMID 9931427, 10706592 Closed in the default model.

182. MAR01831, EC 1.14.13.17
   cholate + H2O + NADP+ => 3alpha,12alpha-dihydroxy-5beta-cholanate + H+ + NADPH + O2  (endoplasmic reticulum)
   Genes: CYP7A1
   Evidence: PMID 12393855, 11344576 Closed in the default model.

183. MAR01833, EC 6.2.1.7
   3alpha,12alpha-dihydroxy-5beta-cholanate + ATP + CoA => AMP + deoxycholoyl-CoA + PPi  (endoplasmic reticulum)
   Genes: SLC27A5 or SLC27A2
   Evidence: PMID 6639941 Closed in the default model.

184. UDP-Glucuronosyltransferase (UGT) ER (deoxycholic acid), EC 2.4.1.17
   3alpha,12alpha-dihydroxy-5beta-cholanate + UDP-glucuronate => UDP + Deoxycholic acid-24glucuronide, CDA-24G  (endoplasmic reticulum)
   Genes: UGT2B7 or UGT2A1
   Evidence: PMID 23756265, 21995321 Closed in the default model.

185. UDP-Glucuronosyltransferase (UGT) ER (deoxycholic acid), EC 2.4.1.17
   3alpha,12alpha-dihydroxy-5beta-cholanate + UDP-glucuronate => UDP + Deoxycholic acid-3glucuronide, CDA-3G  (endoplasmic reticulum)
   Genes: UGT2B7 or UGT2A1
   Evidence: PMID 23756265, 21995321 Closed in the default model.

186. MAR01840, EC 1.14.13.95
   H+ + lithocholate + NADPH + O2 => 3alpha,12alpha-dihydroxy-5beta-cholanate + H2O + NADP+  (endoplasmic reticulum)
   Genes: CYP8B1
   Evidence: PMID 11980911 Closed in the default model.

187. MAR01842, EC 6.2.1.-, 2.3.1.65
   AMP + H+ + PPi + taurolithocholate => ATP + lithocholate + taurine  (peroxisome)
   Genes: BAAT
   Evidence: PMID 11980911, 11980911 Closed in the default model.

188. MAR01846, EC 2.8.2.14
   glycolithocholate + PAPS => H+ + PAP + sulfoglycolithocholate  (cytosol)
   Genes: SULT2A1

189. MAR03908, EC 1.13.11.20
   cysteine + O2 => 3-sulfinoalanine + 2 H+  (cytosol)
   Genes: CDO1
   Evidence: PMID 7524679

190. MAR03910, EC 4.1.1.15, 4.1.1.29
   3-sulfinoalanine + 2 H+ => CO2 + hypotaurine  (cytosol)
   Genes: GAD1 or GAD2 or CSAD
   Evidence: PMID 1516767, 6128735, 6956856 Closed in the default model.

191. MAR08063
   2 3-sulfinoalanine + 2 H+ + O2 => 2 L-cysteate  (cytosol) Closed in the default model.

192. MAR08065, EC 4.1.1.15, 4.1.1.29
   H+ + L-cysteate => CO2 + taurine  (cytosol)
   Genes: GAD1 or GAD2 or CSAD Closed in the default model.

193. MAR04679, EC 1.13.11.19
   cysteamine + O2 => H+ + hypotaurine  (cytosol)
   Genes: ADO
   Evidence: PMID 17153586, 17581819, 3657558

194. MAR08064
   2 3-sulfinoalanine + 2 H+ + O2 => 2 L-cysteate  (mitochondria)

195. Cytochrome P450, Family 46, Subfamily A, Polypeptide 1
   cholesterol + H+ + NADPH + O2 => H2O + NADP+ + 24-hydroxycholesterol  (endoplasmic reticulum)
   Genes: CYP46A1 Closed in the default model.

196. Oxysterol 7-Alpha-Hydroxylase, EC 1.14.13.15
   H+ + NADPH + O2 + 24-hydroxycholesterol => H2O + NADP+ + cholest-5-ene-3beta,7alpha,24(S)-triol  (endoplasmic reticulum)
   Genes: CYP39A1 Closed in the default model.

197. Steroid Delta-Isomerase, EC 5.3.3.1
   NAD+ + 20-hydroxycholesterol => H+ + NADH + 7alpha-hydroxycholest-4-en-3-one  (mitochondria)
   Genes: HSD3B1 or HSD3B2
   Evidence: PMID 10599696, 11067870, 11454857, 1401999 Closed in the default model.

198. 3Alpha-Hydroxysteroid 3-Dehydrogenase (Si-Specific), EC 1.1.1.50
   5beta-cholestane-3alpha,7alpha-diol + 2 NADP+ => 2 H+ + 2 NADPH + 7alpha-hydroxycholest-4-en-3-one  (mitochondria)
   Evidence: PMID 11454857 Closed in the default model.

199. Formation of 7-Ketolithocholate
   H+ + NADPH + O2 + Chenodeoxycholate => 2 H2O + NADP+ + 7-Ketolithocholate  (cytosol)
   Evidence: PMID 11344576, 6631218

200. Formation of Ursodeoxycholate
   H+ + NADPH + 7-Ketolithocholate => NADP+ + ursodeoxycholate  (cytosol)
   Evidence: PMID 11344576, 6631218

201. Formation of Ursodeoxycholyl Coa
   ATP + CoA + ursodeoxycholate => AMP + PPi + Ursodeoxycholyl Coenzyme A  (cytosol)
   Evidence: PMID 11344576, 6631218

202. Ursodeoxycholic acid sulfotransferase, EC 2.8.2.14
   PAPS + ursodeoxycholate => H+ + PAP + Ursodeoxycholic acid 3-sulfate  (cytosol)
   Genes: SULT2A1
   Evidence: PMID 16949895, 19131563, 25210150

203. MAR10128
   ATP + CoA + ursodeoxycholate => AMP + PPi + ursodeoxycholoyl-CoA  (cytosol) Closed in the default model.

204. MAR10129
   H2O + ursodeoxycholoyl-CoA => CoA + H+ + ursodeoxycholate  (cytosol) Closed in the default model.

205. 3-dehydro-chenodehydroxycholic acid formation, EC 1.14.13.97
   H+ + NADPH + O2 + Chenodeoxycholate => 2 H2O + NADP+ + 3-Dehydrochenodeoxychollyc acid; 7oxo-3alpha-hydroxy-5beta-cholan-24-oic acid  (cytosol)
   Genes: CYP3A4
   Evidence: PMID 15708356, 17263554 Closed in the default model.

206. UDP-Glucuronosyltransferase (UGT) (cholic acid), EC 2.4.1.17
   cholate + UDP-glucuronate => UDP + Cholic acid-24glucuronide, CA-24G  (endoplasmic reticulum)
   Genes: UGT2A1
   Evidence: PMID 10529008, 8244999, 21995321, 23756265 Closed in the default model.

207. UDP-Glucuronosyltransferase (UGT) cytosolic (chenodeoxycholic acid), EC 2.4.1.17
   UDP-glucuronate + Chenodeoxycholate => UDP + Chenodeoxycholic acid-24glucuronide, CDCA-24G  (cytosol)
   Genes: UGT2A3 or UGT2A1 or UGT1A3
   Evidence: PMID 17058234, 23756265, 25210150 Closed in the default model.

208. UDP-Glucuronosyltransferase (UGT) (chenodeoxycholic acid), EC 2.4.1.17
   UDP-glucuronate + Chenodeoxycholate => UDP + Chenodeoxycholic acid-24glucuronide, CDCA-24G  (endoplasmic reticulum)
   Genes: UGT2A3 or UGT2A1 or UGT1A3
   Evidence: PMID 17058234, 23756265, 25210150 Closed in the default model.

209. UDP-Glucuronosyltransferase (UGT) cytosolic (chenodeoxycholic acid), EC 2.4.1.17
   UDP-glucuronate + Chenodeoxycholate => UDP + Chenodeoxycholic acid-3glucuronide, CDCA-3G  (cytosol)
   Genes: UGT2A3 or UGT2B7 or UGT2A1
   Evidence: PMID 17058234, 23756265, 25210150, 16749861, 10529008 Closed in the default model.

210. UDP-Glucuronosyltransferase (UGT) ER (chenodeoxycholic acid), EC 2.4.1.17
   UDP-glucuronate + Chenodeoxycholate => UDP + Chenodeoxycholic acid-3glucuronide, CDCA-3G  (endoplasmic reticulum)
   Genes: UGT2A3 or UGT2B7 or UGT2A1
   Evidence: PMID 17058234, 23756265, 25210150, 16749861, 10529008 Closed in the default model.

211. Chenodeoxycholic acid 6alpha-hydroxylase, EC 1.14.13.97
   H+ + NADPH + O2 + Chenodeoxycholate => H2O + NADP+ + Hyocholic acid; gamma-Muricholate  (cytosol)
   Genes: CYP3A4
   Evidence: PMID 10216279, 17263554 Closed in the default model.

212. UDP-Glucuronosyltransferase (UGT) cytosolic (hyocholic acid), EC 2.4.1.17
   UDP-glucuronate + Hyocholic acid; gamma-Muricholate => UDP + Hyocholic acid-24glucuronide, HCA-24G  (cytosol)
   Genes: UGT2A3 or UGT2B7 or UGT2A1
   Evidence: PMID 10529008, 8244999, 21995321, 23756265 Closed in the default model.

213. UDP-Glucuronosyltransferase (UGT) cytosolic (hyocholic acid), EC 2.4.1.17
   UDP-glucuronate + Hyocholic acid; gamma-Muricholate => UDP + Hyocholic acid-6glucuronide, HCA-6G  (cytosol)
   Genes: UGT2B4 or UGT2B7
   Evidence: PMID 10529008, 8244999, 23756265 Closed in the default model.

214. UDP-Glucuronosyltransferase (UGT) (hyocholic acid), EC 2.4.1.17
   UDP-glucuronate + Hyocholic acid; gamma-Muricholate => UDP + Hyocholic acid-24glucuronide, HCA-24G  (endoplasmic reticulum)
   Genes: UGT2A3 or UGT2B7 or UGT2A1
   Evidence: PMID 10529008, 8244999, 21995321, 23756265 Closed in the default model.

215. UDP-Glucuronosyltransferase (UGT) ER (hyocholic acid), EC 2.4.1.17
   UDP-glucuronate + Hyocholic acid; gamma-Muricholate => UDP + Hyocholic acid-6glucuronide, HCA-6G  (endoplasmic reticulum)
   Genes: UGT2B4 or UGT2B7
   Evidence: PMID 10529008, 8244999, 23756265 Closed in the default model.

216. UDP-Glucuronosyltransferase (UGT) (hyodeoxycholic acid), EC 2.4.1.17
   UDP-glucuronate + hyodeoxycholate => H+ + UDP + Hyodeoxycholic acid-24glucuronide, HDCA-24G  (endoplasmic reticulum)
   Genes: UGT2A3 or UGT2A1 or UGT1A3
   Evidence: PMID 10529008, 8244999, 21995321, 23756265 Closed in the default model.

217. UDP-Glucuronosyltransferase (UGT) ER (hyodeoxycholic acid), EC 2.4.1.17
   UDP-glucuronate + hyodeoxycholate => H+ + UDP + Hyodeoxycholic acid-6glucuronide, HDCA-6G  (endoplasmic reticulum)
   Genes: UGT2A3 or UGT2B4 or UGT2B7 or UGT2A1
   Evidence: PMID 10529008, 8244999, 23756265 Closed in the default model.

218. UDP-Glucuronosyltransferase (UGT) ER (lithocholic acid), EC 2.4.1.17
   lithocholate + UDP-glucuronate => UDP + Lithocholic acid-24glucuronide, CDCA-24G  (endoplasmic reticulum)
   Genes: UGT2A3 or UGT2B7 or UGT2A1 or UGT1A3
   Evidence: PMID 17058234, 23756265, 25210150 Closed in the default model.

219. UDP-Glucuronosyltransferase (UGT) ER (lithocholic acid), EC 2.4.1.17
   lithocholate + UDP-glucuronate => UDP + Lithocholic acid-3glucuronide, CDCA-3G  (endoplasmic reticulum)
   Genes: UGT2A3 or UGT2B7 or UGT2A1
   Evidence: PMID 17058234, 23756265, 25210150, 16749861, 10529008, 21995321 Closed in the default model.

220. Taurodeoxycholic acid sulfotransferase, EC 2.8.2.14
   PAPS + taurodeoxycholate => H+ + PAP + Taurodeoxycholic acid 3-sulfate  (cytosol)
   Genes: SULT2A1
   Evidence: PMID 16949895, 19131563, 25210150 Closed in the default model.

221. MAR10080
   ATP + CoA + alpha-muricholic acid => AMP + PPi + alpha-muricholoyl-CoA  (cytosol)
   Evidence: PMID 17404808, 19498215 Closed in the default model.

222. MAR10092
   H2O + alpha-muricholoyl-CoA => CoA + H+ + alpha-muricholic acid  (cytosol)
   Evidence: PMID 12810727, 6884990 Closed in the default model.

223. MAR10094, EC 6.2.1.7
   ATP + CoA + beta-muricholic acid => AMP + PPi + beta-muricholoyl-CoA  (cytosol)
   Evidence: PMID 12810727, 6884990 Closed in the default model.

224. MAR10095
   H2O + beta-muricholoyl-CoA => CoA + H+ + beta-muricholic acid  (cytosol)
   Evidence: PMID 12810727, 6884990 Closed in the default model.

225. MAR10097, EC 6.2.1.7
   ATP + CoA + omega-muricholic acid => AMP + PPi + omega-muricholoyl-CoA  (cytosol)
   Evidence: PMID 12810727, 6884990 Closed in the default model.

226. MAR10098
   H2O + omega-muricholoyl-CoA => CoA + H+ + omega-muricholic acid  (cytosol)
   Evidence: PMID 12810727, 6884990 Closed in the default model.

227. MAR10105, EC 6.2.1.7
   ATP + CoA + hyocholic acid => AMP + PPi + hyocholoyl-CoA  (cytosol)
   Evidence: PMID 12810727, 6884990 Closed in the default model.

228. MAR10106
   H2O + hyocholoyl-CoA => CoA + H+ + hyocholic acid  (cytosol)
   Evidence: PMID 12810727, 6884990 Closed in the default model.

229. MAR10111, EC 6.2.1.7
   ATP + CoA + dehydrocholic acid => AMP + PPi + dehydrocholoyl-CoA  (cytosol)
   Evidence: PMID 12810727, 6884990 Closed in the default model.

230. MAR10112
   H2O + dehydrocholoyl-CoA => CoA + H+ + dehydrocholic acid  (cytosol)
   Evidence: PMID 12810727, 6884990 Closed in the default model.